Path2Models BMID000000142541: Benzoxazinoid biosynthesis
Organism: Blattabacterium sp. (Blatta orientalis) str. Tarazona
1 reaction and 1 gene.
The model assigns no subsystems; reactions are grouped by the KEGG pathway of their KEGG reaction, so a group may be only a fragment of its pathway. Arrows are two-way because the pipeline did not curate directions.

reaction | equation | compartment | EC | gene rule | PMID
MNXR5141_i: (1S,2R)-1-C-(indol-3-yl)glycerol 3-phosphate D-glyceraldehyde-3-phosphate-lyase | indole + D-glyceraldehyde 3-phosphate ⇌ (1S,2R)-1-C-(indol-3-yl)glycerol 3-phosphate(2-) | intracellular | 4.1.2.8, 4.2.1.20 | BLBBOR_422 | -